One subsystem of AGORA2 Helicobacter pylori GAM114Ai, a genome-scale metabolic model of Helicobacter pylori GAM114Ai, version 2.01: 10 reactions and 10 genes.
Reactions are grouped by the subsystem they have in other AGORA2 strains.

1. L-alanine dehydrogenase, EC 1.4.1.1
   L-alanine + H2O + NAD+ → H+ + NADH + Ammonium + Pyruvate  (cytoplasm)
   Genes: 1159024.3.384.peg

2. Alanine Racemase, EC 5.1.1.1
   L-alanine ⇌ D-alanine  (cytoplasm)
   Genes: 1159024.3.1509.peg
   Rhea 20252; KEGG R00401; MetaNetX MNXR95693

3. D-alanine--D-alanine ligase (EC 6.3.2.4)
   2 D-alanine + ATP → ADP + D-Alanyl-D-alanine + H+ + phosphate  (cytoplasm)
   MetaNetX MNXR614

4. D-Amino acid dehydrogenase, EC 1.4.99.1
   D-alanine + FAD + H2O → FADH2 + Ammonium + Pyruvate  (cytoplasm)
   Genes: HMPREF1396_RS05895
   MetaNetX MNXR82105

5. Argininosuccinate Lyase, EC 4.3.2.1
   N(omega)-(L-Arginino)succinate ⇌ L-arginine + Fumarate  (cytoplasm)
   Genes: 1159024.3.3_25.peg
   Rhea 24023; KEGG R01086; MetaNetX MNXR95948

6. L Aspartate ammonia ligase ADP forming, irreversible
   L-aspartate + ATP + Ammonium → ADP + L-asparagine + H+ + phosphate  (cytoplasm)
   Genes: WP_001931778.1

7. L-Asparagine:hydroxylamine gamma-aspartyltransferase
   L-asparagine + H+ + Hydroxylamine ⇌ L-Aspartylhydroxamate + Ammonium  (cytoplasm)
   Genes: WP_000117363.1

8. L-Asparagine Amidohydrolase / Cyanoamino Acid Metabolism / Nitrogen Metabolism Ec:3.5.1.1 Ec:3.5.1.38
   L-asparagine + H2O → L-aspartate + Ammonium  (cytoplasm)
   Genes: 1159024.3.552_15.peg
   MetaNetX MNXR81754

9. L-aspartase, EC 4.3.1.1
   L-aspartate → Fumarate + Ammonium  (cytoplasm)
   Genes: HMPREF1396_RS04450 or WP_001217501.1
   Rhea 16604; KEGG R00490; MetaNetX MNXR96099

10. Aspartate Transaminase, EC 2.6.1.1
   2-Oxoglutarate + L-aspartate ⇌ L-glutamate + Oxaloacetate  (cytoplasm)
   Genes: 1159024.3.591.peg
   Rhea 21827; KEGG R00355; MetaNetX MNXR96079

Subsystem: Alanine and aspartate metabolism